Generic genome-scale metabolic model of Homo sapiens (QuantitativeBiology/ai-hackathon-humangem): Terpenoid backbone biosynthesis
Organism: Homo sapiens
18 reactions and 15 genes.

reaction | equation | compartment | EC | gene rule | PMID
MAR01573: 3-hydroxy-3-methylglutaryl-CoA synthase (acetoacetyl-CoA) | acetoacetyl-CoA + acetyl-CoA + H2O → CoA + H+ + HMG-CoA | mitochondria | 2.3.3.10 | HMGCS2 | 11479731, 11087424, 11108725, 1358203, 7893153
MAR06901: decaprenyl diphosphate synthase (farnesyl-PP) | farnesyl-PP + 7 isopentenyl-pPP → all-trans-decaprenyl-diphosphate + 7 PPi | cytosol | 2.5.1.91 | PDSS1 or PDSS2 | -
MAR06903: solanesyl-diphosphate:4-hydroxybenzoate nonaprenyltransferase | 4-hydroxybenzoate + all-trans-decaprenyl-diphosphate → 3-decaprenyl-4-hydroxybenzoate + PPi | mitochondria | 2.5.1.39 | COQ2 | -
MAR06904: coenzyme Q6, monooxygenase (3-decaprenyl-4-hydroxybenzoate) | 3-decaprenyl-4-hydroxybenzoate + H+ + NADPH + O2 → 3,4-dihydroxy-5-all-trans-decaprenylbenzoate + H2O + NADP+ | mitochondria | 1.14.13.- | COQ6 | -
MAR06905: coenzyme Q3, methyltransferase (3,4-dihydroxy-5-all-trans-decaprenylbenzoate) | 3,4-dihydroxy-5-all-trans-decaprenylbenzoate + SAM → 3-methoxy-4-hydroxy-5-all-trans-decaprenylbenzoate + H+ + SAH | mitochondria | 2.1.1.114 | COQ3 | -
MAR06906: 3-methoxy-4-hydroxy-5-all-trans-decaprenylbenzoate decarboxylation | 3-methoxy-4-hydroxy-5-all-trans-decaprenylbenzoate + H+ → 2-methoxy-6-(all-trans-decaprenyl)phenol + CO2 | mitochondria | 4.1.1.- | - | -
MAR06907: coenzyme Q6, monooxygenase (2-methoxy-6-(all-trans-decaprenyl)phenol) | 2-methoxy-6-(all-trans-decaprenyl)phenol + H+ + NADPH + O2 → 2-methoxy-6-all trans-decaprenyl-2-methoxy-1,4-benzoquinol + H2O + NADP+ | mitochondria | 1.14.13.- | COQ6 | -
MAR06908: coenzyme Q5, methyltransferase (2-methoxy-6-all trans...) | 2-methoxy-6-all trans-decaprenyl-2-methoxy-1,4-benzoquinol + SAM → 6-methoxy-3-methyl-2-all-trans-decaprenyl-1,4-benzoquinol + H+ + SAH | mitochondria | 2.1.1.201 | COQ5 | -
MAR06909: coenzyme Q7, hydroxylase | 6-methoxy-3-methyl-2-all-trans-decaprenyl-1,4-benzoquinol + H+ + NADPH + O2 → 3-demethylubiquinol-10 + H2O + NADP+ | mitochondria | 1.14.-.- | COQ7 | -
MAR06910: coenzyme Q3, methyltransferase (3-demethylubiquinol-10) | 3-demethylubiquinol-10 + SAM → H+ + SAH + ubiquinol | mitochondria | 2.1.1.64 | COQ3 | -
MAR07170: S-(2E,6E)-farnesyl-L-cysteine oxidase | farnesylcysteine + H2O + O2 → 2-trans,6-trans-farnesal + cysteine + H2O2 | cytosol | 1.8.3.5, 1.8.3.6 | PCYOX1 | -
MAR07165: [protein] to [protein]-L-cysteine conversion | [protein] + cysteine → [protein]-L-cysteine + H2O | cytosol | - | - | -
MAR07166: farnesyl-diphosphate:protein-cysteine farnesyltransferase | [protein]-L-cysteine + farnesyl-PP → PPi + S-farnesyl-protein | cytosol | 2.5.1.58 | FNTA and FNTB | -
MAR07167: CAAX protease | H2O + S-farnesyl-protein → [protein C terminal]-S-farnesyl-L-cysteine + protein N terminal | cytosol | 3.4.22.- | ZMPSTE24 | -
MAR07168: isoprenylcysteine carboxyl methyltransferase | [protein C terminal]-S-farnesyl-L-cysteine + SAM → [protein C terminal]-S-farnesyl-L-cysteine-methyl ester + SAH | cytosol | 2.1.1.100 | ICMT | -
MAR07169: [protein C terminal]-S-farnesyl-L-cysteine-methyl ester hydrolysis | [protein C terminal]-S-farnesyl-L-cysteine-methyl ester + H2O → protein C terminal + S-[(2E,6E)-farnesyl]-L-cysteine methyl ester | cytosol | - | - | -
MAR09722: NADH:phylloquinone oxidoreductase | H+ + NADH + phylloquinone → NAD+ + phylloquinol | cytosol | 1.6.5.2 | NQO1 | -
MAR20098 | farnesyl-PP + 5 isopentenyl-pPP → dehydrodolichol-diphosphate + 5 PPi | endoplasmic reticulum | 2.5.1.87 | DHDDS | -